Cardiolipin Biosynthesis CL(i-16:0/17:0/19:0/25:0) (SMP0317942)

Organism: Mus musculus
Category: Metabolite Pathway / Metabolic

Description:
Cardiolipin (CL) is an important component of the inner mitochondrial membrane where it constitutes about 20% of the total lipid composition. It is essential for the optimal function of numerous enzymes that are involved in mitochondrial energy metabolism (Wikipedia). Cardiolipin biosynthesis occurs mainly in the mitochondria, but there also exists an alternative synthesis route for CDP-diacylglycerol that takes place in the endoplasmic reticulum. This second route may supplement this pathway. All membrane-localized enzymes are coloured dark green in the image. First, dihydroxyacetone phosphate (or glycerone phosphate) from glycolysis is used by the cytosolic enzyme glycerol-3-phosphate dehydrogenase [NAD(+)] to synthesize sn-glycerol 3-phosphate. Second, the mitochondrial outer membrane enzyme glycerol-3-phosphate acyltransferase esterifies an acyl-group to the sn-1 position of sn-glycerol 3-phosphate to form 1-acyl-sn-glycerol 3-phosphate (lysophosphatidic acid or LPA). Third, the enzyme 1-acyl-sn-glycerol-3-phosphate acyltransferase converts LPA into phosphatidic acid (PA or 1,2-diacyl-sn-glycerol 3-phosphate) by esterifying an acyl-group to the sn-2 position of the glycerol backbone. PA is then transferred to the inner mitochondrial membrane to continue cardiolipin synthesis. Fourth, magnesium-dependent phosphatidate cytidylyltransferase catalyzes the conversion of PA into CDP-diacylglycerol. Fifth, CDP-diacylglycerol--glycerol-3-phosphate 3-phosphatidyltransferase synthesizes phosphatidylglycerophosphate (PGP). Sixth, phosphatidylglycerophosphatase and protein-tyrosine phosphatase dephosphorylates PGP to form phosphatidylglycerol (PG). Last, cardiolipin synthase catalyzes the synthesis of cardiolipin by transferring a phosphatidyl group from a second CDP-diacylglycerol to PG. It requires a divalent metal cation cofactor.

Proteins:
Glycerol-3-phosphate dehydrogenase [NAD(+)], cytoplasmic (Gpd1, P13707); Glycerol-3-phosphate dehydrogenase [NAD(+)], cytoplasmic (Gpd1, Q5DTS5); 1-Acyl-sn-glycerol-3-phosphate acyltransferase epsilon (Agpat5, Q9D1E8); 1-acyl-sn-glycerol-3-phosphate acyltransferase epsilon (Agpat5, Q8CGN6); Phosphatidate cytidylyltransferase 2 (Cds2, Q99L43); Phosphatidate cytidylyltransferase 2 (Cds2, Q6NSU1); CDP-diacylglycerol--glycerol-3-phosphate 3-phosphatidyltransferase, mitochondrial (Pgs1, Q8BHF7); CDP-diacylglycerol--glycerol-3-phosphate 3-phosphatidyltransferase, mitochondrial (Pgs1, Q8R4R7); Phosphatidylglycerophosphatase and protein-tyrosine phosphatase 1 (Ptpmt1, Q66GT5); Phosphatidylglycerophosphatase and protein-tyrosine phosphatase 1 (Ptpmt1, Q9D622); Glycerol-3-phosphate acyltransferase; Cardiolipin synthase

Genes in the diagram:
Gpam, Crls1

Metabolites:
Coenzyme A; Cytidine monophosphate; Cytidine triphosphate; Dihydroxyacetone phosphate; Glycerol 3-phosphate; Heptadecanoyl-CoA; Hydrogen Ion; Isohexadecanoyl-CoA; NAD; NADH; PG(16:0/16:0); Phosphate; Pyrophosphate; Water

Reactions among these elements:
1. Dihydroxyacetone phosphate + NADH => Glycerol 3-phosphate + NAD; catalysed by Glycerol-3-phosphate dehydrogenase [NAD(+)], cytoplasmic (Gpd1)

References:
PMID 3027100, PMID 3755721, PMID 3015943, PMID 1721057, PMID 16682971, PMID 16141072